Lreu_se (Lactobacillus_reuteri_MM41A_GEM): Glycerolipid metabolism
Organism: Limosilactobacillus reuteri
4 reactions and 7 genes.
The model file names no subsystems; reactions are grouped by the subsystem or pathway that their identifiers have in BiGG, VMH, KEGG or MetaCyc, so a group may be only a fragment of its pathway.

- NAD + Glycerol <=> NADH + H+ + Glycerone in the cytosol_0. glycerol NAD plus 2 oxidoreductase (EC 1.1.1.6), encoded by MBLCLPDI_02000 or MBLCLPDI_02000.
- ATP + Glycerol <=> ADP + H+ + Glycerol-3-phosphate in the cytosol_0. ATP:glycerol 3-phosphotransferase (EC 2.7.1.30), encoded by MBLCLPDI_01192.
- NAD + Glycerol <=> NADH + H+ + D-Glyceraldehyde in the cytosol_0. Glycerol:NAD+ oxidoreductase (EC 1.1.1.-, 1.1.1.1, 1.1.1.21), encoded by MBLCLPDI_00350 or MBLCLPDI_01693 or MBLCLPDI_01648 or MBLCLPDI_01747.
- NAD + 1,3-Propanediol <=> NADH + H+ + 3-Hydroxypropanal in the cytosol_0. propane-1,3-diol:NAD+ 1-oxidoreductase (EC 1.1.1.202), encoded by MBLCLPDI_00032 or MBLCLPDI_00032.

Genes: MBLCLPDI_02000, MBLCLPDI_01192, MBLCLPDI_00350, MBLCLPDI_01693, MBLCLPDI_01648, MBLCLPDI_01747, MBLCLPDI_00032